Model Exported from COBRA Toolbox (CarolinSchulte/Rlv3481-lifestyles): TCA cycle
Organism: an organism or community that the file does not name
12 reactions and 15 genes.

- ATP + CoA + Succinate <-> ADP + Phosphate + Succinyl-CoA in the cytosol_0. succinate-CoA synthetase (EC 6.2.1.5), encoded by RL_RS22875 and RL_RS22885. Gene required for growth in minimal media
- FAD + Succinate <-> Fumarate + FADH2 in the cytosol_0. succinate dehydrogenase (EC 1.3.5.1), encoded by RL_RS22910 and RL_RS22920 and RL_RS22925 and RL_RS22915. Gene required for growth in minimal media
- H2O + Fumarate -> L-Malate in the cytosol_0. fumarate hydratase (EC 4.2.1.2), encoded by RL_RS13960 or RL_RS13950. Genes non-essential for growth in minimal media; enzyme activity measured
- NAD + L-Malate -> NADH + Oxaloacetate + H+ in the cytosol_0. NAD-dependent malate dehydrogenase (EC 1.1.1.37), encoded by RL_RS22890. Gene required for growth in minimal media, enzyme activity measured
- H2O + Acetyl-CoA + Oxaloacetate -> CoA + H+ + Citrate in the cytosol_0. citrate synthase (EC 2.3.3.1), encoded by RL_RS11570. Gene required for growth in minimal media, enzyme activity measured
- Citrate <-> Isocitrate in the cytosol_0. citrate hydroxymutase (EC 4.2.1.3), encoded by RL_RS23365. Gene required for growth in minimal media, enzyme activity measured
- NADP + Isocitrate -> NADPH + H+ + Oxalosuccinate in the cytosol_0. isocitrate dehydrogenase- reaction 1 (EC 1.1.1.42), encoded by RL_RS13585. Gene required for growth in complete media, enzyme activity measured
- H+ + Oxalosuccinate -> CO2 + 2-Oxoglutarate in the cytosol_0. isocitrate dehydrogenase- reaction 2 (EC 1.1.1.42), encoded by RL_RS13585. Gene required for growth in complete media, enzyme activity measured
- 2-Oxoglutarate + TPP + H+ -> CO2 + 3-Carboxy-1-hydroxypropyl-ThPP in the cytosol_0. 2-oxoglutarate dehydrogenase E1 component - reaction 1 (EC 1.2.4.2), encoded by RL_RS22870. Gene required for growth in minimal media, enzyme activity measured
- Lipoamide + 3-Carboxy-1-hydroxypropyl-ThPP -> TPP + S-Succinyldihydrolipoamide in the cytosol_0. 2-oxoglutarate dehydrogenase E1 component - reaction 2 (EC 1.2.4.2), encoded by RL_RS22870. Gene required for growth in minimal media, enzyme activity measured
- CoA + S-Succinyldihydrolipoamide -> Succinyl-CoA + Dihydrolipoamide in the cytosol_0. 2-oxoglutarate dehydrogenase E2 component (EC 2.3.1.61), encoded by RL_RS22860. Gene required for growth in minimal media, enzyme activity measured
- NAD + Dihydrolipoamide -> NADH + H+ + Lipoamide in the cytosol_0. 2-oxoglutarate dehydrogenase E3 component (EC 1.8.1.4), encoded by RL_RS22840. Gene required for growth in minimal media, enzyme activity measured

Genes: RL_RS13585, RL_RS22890, RL_RS11570, RL_RS22875, RL_RS22885, RL_RS22910, RL_RS22920, RL_RS22925, RL_RS22915, RL_RS22870, RL_RS13960, RL_RS13950, RL_RS23365, RL_RS22840, RL_RS22860